Transport in Bacteroides salyersiae (metagenomic species pangenome msp_0037)
Subsystem of Gut microbiome atlas model msp_0037, a genome-scale metabolic model of Bacteroides salyersiae (metagenomic species pangenome msp_0037). It holds 172 reactions.
The model file names no subsystems; reactions are grouped by the subsystem or pathway that their identifiers have in BiGG, VMH, KEGG or MetaCyc, so a group may be only a fragment of its pathway.

- 2 Cytochrome c2+ [cytosol] + 2 H+ [extracellular] + H2O2 [extracellular] => 2 Cytochrome c3+ [cytosol] + 2 H2O [extracellular]. cytochrome-c peroxidase (EC 1.11.1.5), no gene assigned.
- 0.5 O2 [cytosol] + 4 H+ [cytosol] + 2 Cytochrome c2+ [cytosol] => H2O [cytosol] + 2 Cytochrome c3+ [cytosol] + 2 H+ [extracellularC]. cytochrome-c oxidase (2 protons translocated) (EC 1.9.3.1), no gene assigned.
- Cl- [boundary] <=> Cl- [cytosol]. t_Cl, no gene assigned.
- Sulfate [boundary] <=> Sulfate [cytosol]. t_Sulfate, no gene assigned.
- Cu2+ [boundary] <=> Cu2+ [cytosol]. t_Cu2+, no gene assigned.
- Mg [boundary] <=> Mg [cytosol]. t_Mg, no gene assigned.
- Ca2+ [boundary] <=> Ca2+ [cytosol]. t_Ca2+, no gene assigned.
- NH3 [boundary] <=> NH3 [cytosol]. t_NH3, no gene assigned.
- H2O [boundary] <=> H2O [cytosol]. t_H2O, no gene assigned.
- Biomass [boundary] <=> Biomass [cytosol]. t_Biomass, no gene assigned.
- Butyrate [boundary] <=> Butyrate [cytosol]. t_Butyrate, no gene assigned.
- D-Lactate [boundary] <=> D-Lactate [cytosol]. t_D-Lactate, no gene assigned.
- Ethanol [boundary] <=> Ethanol [cytosol]. t_Ethanol, no gene assigned.
- Formate [boundary] <=> Formate [cytosol]. t_Formate, no gene assigned.
- H2 [boundary] <=> H2 [cytosol]. t_H2, no gene assigned.
- L-Lactate [boundary] <=> L-Lactate [cytosol]. t_L-Lactate, no gene assigned.
- Nitrite [boundary] <=> Nitrite [cytosol]. t_Nitrite, no gene assigned.
- Phosphate [boundary] <=> Phosphate [cytosol]. t_Phosphate, no gene assigned.
- Propionate [boundary] <=> Propionate [cytosol]. t_Propionate, no gene assigned.
- O2 [boundary] <=> O2 [cytosol]. t_O2, no gene assigned.
- D-Glucose [boundary] <=> D-Glucose [cytosol]. t_D-Glucose, no gene assigned.
- CO2 [boundary] <=> CO2 [cytosol]. t_CO2, no gene assigned.
- Acetate [boundary] <=> Acetate [cytosol]. t_Acetate, no gene assigned.
- Succinate [boundary] <=> Succinate [cytosol]. t_Succinate, no gene assigned.
- (S,S)-2,3-Butanediol [boundary] <=> (S,S)-2,3-Butanediol [cytosol]. t_(S,S)-2,3-Butanediol, no gene assigned.
- H2S [boundary] <=> H2S [cytosol]. t_H2S, no gene assigned.
- Fe2+ [boundary] <=> Fe2+ [cytosol]. t_Fe2, no gene assigned.
- fe3 [boundary] <=> fe3 [cytosol]. t_fe3, no gene assigned.
- Acetaldehyde [boundary] <=> Acetaldehyde [cytosol]. t_Acetaldehyde, no gene assigned.
- Adenosine [boundary] <=> Adenosine [cytosol]. t_Adenosine, no gene assigned.
- AMP [boundary] <=> AMP [cytosol]. t_AMP, no gene assigned.
- Amylotriose [boundary] <=> Amylotriose [cytosol]. t_Amylotriose, no gene assigned.
- BIOT [boundary] <=> BIOT [cytosol]. t_BIOT, no gene assigned.
- Choline [boundary] <=> Choline [cytosol]. t_Choline, no gene assigned.
- Cytidine [boundary] <=> Cytidine [cytosol]. t_Cytidine, no gene assigned.
- Cytosine [boundary] <=> Cytosine [cytosol]. t_Cytosine, no gene assigned.
- D-Alanine [boundary] <=> D-Alanine [cytosol]. t_DAlanine, no gene assigned.
- Deoxyadenosine [boundary] <=> Deoxyadenosine [cytosol]. t_Deoxyadenosine, no gene assigned.
- Deoxycytidine [boundary] <=> Deoxycytidine [cytosol]. t_Deoxycytidine, no gene assigned.
- Deoxyguanosine [boundary] <=> Deoxyguanosine [cytosol]. t_Deoxyguanosine, no gene assigned.
- Deoxyinosine [boundary] <=> Deoxyinosine [cytosol]. t_Deoxyinosine, no gene assigned.
- Deoxyuridine [boundary] <=> Deoxyuridine [cytosol]. t_Deoxyuridine, no gene assigned.
- D-Ribose [boundary] <=> D-Ribose [cytosol]. t_DRibose, no gene assigned.
- D-Serine [boundary] <=> D-Serine [cytosol]. t_DSerine, no gene assigned.
- GLUM [boundary] <=> GLUM [cytosol]. t_GLUM, no gene assigned.
- Glycerol [boundary] <=> Glycerol [cytosol]. t_Glycerol, no gene assigned.
- GSH [boundary] <=> GSH [cytosol]. t_GSH, no gene assigned.
- Guanine [boundary] <=> Guanine [cytosol]. t_Guanine, no gene assigned.
- H2S2O3 [boundary] <=> H2S2O3 [cytosol]. t_H2S2O3, no gene assigned.
- Heme [boundary] <=> Heme [cytosol]. t_Heme, no gene assigned.
- Homocysteine [boundary] <=> Homocysteine [cytosol]. t_Homocysteine, no gene assigned.
- HYXN [boundary] <=> HYXN [cytosol]. t_HYXN, no gene assigned.
- Inosine [boundary] <=> Inosine [cytosol]. t_Inosine, no gene assigned.
- LACT [boundary] <=> LACT [cytosol]. t_LACT, no gene assigned.
- L-Alanine [boundary] <=> L-Alanine [cytosol]. t_LAlanine, no gene assigned.
- L-Arabinose [boundary] <=> L-Arabinose [cytosol]. t_LArabinose, no gene assigned.
- L-Arginine [boundary] <=> L-Arginine [cytosol]. t_LArginine, no gene assigned.
- L-Asparagine [boundary] <=> L-Asparagine [cytosol]. t_LAsparagine, no gene assigned.
- L-Aspartate [boundary] <=> L-Aspartate [cytosol]. t_LAspartate, no gene assigned.
- L-Cysteine [boundary] <=> L-Cysteine [cytosol]. t_LCysteine, no gene assigned.
- L-Glutamate [boundary] <=> L-Glutamate [cytosol]. t_LGlutamate, no gene assigned.
- L-Glutamine [boundary] <=> L-Glutamine [cytosol]. t_LGlutamine, no gene assigned.
- L-Histidine [boundary] <=> L-Histidine [cytosol]. t_LHistidine, no gene assigned.
- L-Inositol [boundary] <=> L-Inositol [cytosol]. t_LInositol, no gene assigned.
- L-Isoleucine [boundary] <=> L-Isoleucine [cytosol]. t_LIsoleucine, no gene assigned.
- L-Leucine [boundary] <=> L-Leucine [cytosol]. t_LLeucine, no gene assigned.
- L-Lysine [boundary] <=> L-Lysine [cytosol]. t_LLysine, no gene assigned.
- L-Methionine [boundary] <=> L-Methionine [cytosol]. t_LMethionine, no gene assigned.
- L-Phenylalanine [boundary] <=> L-Phenylalanine [cytosol]. t_LPhenylalanine, no gene assigned.
- L-Threonine [boundary] <=> L-Threonine [cytosol]. t_LThreonine, no gene assigned.
- L-Tryptophan [boundary] <=> L-Tryptophan [cytosol]. t_LTryptophan, no gene assigned.
- L-Tyrosine [boundary] <=> L-Tyrosine [cytosol]. t_LTyrosine, no gene assigned.
- L-Valine [boundary] <=> L-Valine [cytosol]. t_LValine, no gene assigned.
- Maltose [boundary] <=> Maltose [cytosol]. t_Maltose, no gene assigned.
- Niacin [boundary] <=> Niacin [cytosol]. t_Niacin, no gene assigned.
- Ornithine [boundary] <=> Ornithine [cytosol]. t_Ornithine, no gene assigned.
- PPi [boundary] <=> PPi [cytosol]. t_PPi, no gene assigned.
- Pyridoxol [boundary] <=> Pyridoxol [cytosol]. t_Pyridoxol, no gene assigned.
- XAN [boundary] <=> XAN [cytosol]. t_XAN, no gene assigned.
- (R)-3-Hydroxybutanoate [boundary] <=> (R)-3-Hydroxybutanoate [cytosol]. t_(R)3Hydroxybutanoate, no gene assigned.
- 1,3-Propanediol [boundary] <=> 1,3-Propanediol [cytosol]. t_1,3Propanediol, no gene assigned.
- 5'-Deoxyadenosine [boundary] <=> 5'-Deoxyadenosine [cytosol]. t_5Deoxyadenosine, no gene assigned.
- Acetoacetate [boundary] <=> Acetoacetate [cytosol]. t_Acetoacetate, no gene assigned.
- BET [boundary] <=> BET [cytosol]. t_BET, no gene assigned.
- Calomide [boundary] <=> Calomide [cytosol]. t_Calomide, no gene assigned.
- Carnosine [boundary] <=> Carnosine [cytosol]. t_Carnosine, no gene assigned.
- Cbl [boundary] <=> Cbl [cytosol]. t_Cbl, no gene assigned.
- Citrate [boundary] <=> Citrate [cytosol]. t_Citrate, no gene assigned.
- Cys-Gly [boundary] <=> Cys-Gly [cytosol]. t_CysGly, no gene assigned.
- Dulcose [boundary] <=> Dulcose [cytosol]. t_Dulcose, no gene assigned.
- Glycine [boundary] <=> Glycine [cytosol]. t_Glycine, no gene assigned.
- Glycolaldehyde [boundary] <=> Glycolaldehyde [cytosol]. t_Glycolaldehyde, no gene assigned.
- L-Proline [boundary] <=> L-Proline [cytosol]. t_LProline, no gene assigned.
- Maltohexaose [boundary] <=> Maltohexaose [cytosol]. t_Maltohexaose, no gene assigned.
- Methanol [boundary] <=> Methanol [cytosol]. t_Methanol, no gene assigned.
- N-Acetyl-D-glucosamine [boundary] <=> N-Acetyl-D-glucosamine [cytosol]. t_NAcetylDglucosamine, no gene assigned.
- PM [boundary] <=> PM [cytosol]. t_PM, no gene assigned.
- Putrescine [boundary] <=> Putrescine [cytosol]. t_Putrescine, no gene assigned.
- Pyridoxal [boundary] <=> Pyridoxal [cytosol]. t_Pyridoxal, no gene assigned.
- Riboflavin [boundary] <=> Riboflavin [cytosol]. t_Riboflavin, no gene assigned.
- Sorbitol [boundary] <=> Sorbitol [cytosol]. t_Sorbitol, no gene assigned.
- Spermidine [boundary] <=> Spermidine [cytosol]. t_Spermidine, no gene assigned.
- Sucrose [boundary] <=> Sucrose [cytosol]. t_Sucrose, no gene assigned.
- Taurine [boundary] <=> Taurine [cytosol]. t_Taurine, no gene assigned.
- Thiamin [boundary] <=> Thiamin [cytosol]. t_Thiamin, no gene assigned.
- Thymidine [boundary] <=> Thymidine [cytosol]. t_Thymidine, no gene assigned.
- Thyminose [boundary] <=> Thyminose [cytosol]. t_Thyminose, no gene assigned.
- TRHL [boundary] <=> TRHL [cytosol]. t_TRHL, no gene assigned.
- Uracil [boundary] <=> Uracil [cytosol]. t_Uracil, no gene assigned.
- Uridine [boundary] <=> Uridine [cytosol]. t_Uridine, no gene assigned.
- Mn2+ [boundary] <=> Mn2+ [cytosol]. t_Mn2+, no gene assigned.
- Formaldehyde [boundary] <=> Formaldehyde [cytosol]. t_Formaldehyde, no gene assigned.
- Fumarate [boundary] <=> Fumarate [cytosol]. t_Fumarate, no gene assigned.
- Oxidized glutathione [boundary] <=> Oxidized glutathione [cytosol]. t_Oxidized glutathione, no gene assigned.
- Adenine [boundary] <=> Adenine [cytosol]. t_Adenine, no gene assigned.
- Nicotinamide [boundary] <=> Nicotinamide [cytosol]. t_Nicotinamide, no gene assigned.
- 4-Hydroxybenzoate [boundary] <=> 4-Hydroxybenzoate [cytosol]. t_4-Hydroxybenzoate, no gene assigned.
- Co2+ [boundary] <=> Co2+ [cytosol]. t_Co2+, no gene assigned.
- D-Arabinose [boundary] <=> D-Arabinose [cytosol]. t_D-Arabinose, no gene assigned.
- D-Glutamate [boundary] <=> D-Glutamate [cytosol]. t_D-Glutamate, no gene assigned.
- Nitrate [boundary] <=> Nitrate [cytosol]. t_Nitrate, no gene assigned.
- Chorismate [boundary] <=> Chorismate [cytosol]. t_Chorismate, no gene assigned.
- Folate [boundary] <=> Folate [cytosol]. t_Folate, no gene assigned.
- N-Acetyl-D-mannosamine [boundary] <=> N-Acetyl-D-mannosamine [cytosol]. t_N-Acetyl-D-mannosamine, no gene assigned.
- Siroheme [boundary] <=> Siroheme [cytosol]. t_Siroheme, no gene assigned.
- Selenate [boundary] <=> Selenate [cytosol]. t_Selenate, no gene assigned.
- Menaquinone 7 [boundary] <=> Menaquinone 7 [cytosol]. t_Menaquinone 7, no gene assigned.
- NADH [cytosol] + 5 H+ [cytosol] + Menaquinone 7 [cytosol] => NAD [cytosol] + mql7 [cytosol] + 4 H+ [extracellularC]. NADH dehydrogenase (menaquinone-7 & 4 protons) (EC 1.6.5.3), no gene assigned.
- 3 mql7 [cytosol] + 2 H+ [extracellular] + Nitrite [extracellular] => 3 Menaquinone 7 [cytosol] + NH3 [extracellular] + 2 H2O [extracellular]. Nitrite Reductase (EC 1.7.2.2), no gene assigned.
- NADH [cytosol] + 3 H+ [cytosol] + Menaquinone 7 [cytosol] => NAD [cytosol] + mql7 [cytosol] + 2 H+ [extracellularC]. NADH dehydrogenase (Menaquinone 7 & 2 protons), no gene assigned.
- 2-Demethylmenaquinone 8 [boundary] <=> 2-Demethylmenaquinone 8 [cytosol]. t_2-Demethylmenaquinone 8, no gene assigned.
- NADH [cytosol] + 2-Demethylmenaquinone 8 [cytosol] + H+ [extracellularC] => NAD [cytosol] + 2-Demethylmenaquinol 8 [cytosol]. NADH dehydrogenase (demethylmenaquinone-8 & 3 protons) (periplasm) (EC 1.6.5.3), no gene assigned.
- NADH [cytosol] + 3.8 H+ [cytosol] + 2-Demethylmenaquinone 8 [cytosol] => NAD [cytosol] + 2-Demethylmenaquinol 8 [cytosol] + 2.8 H+ [extracellularC]. NADH dehydrogenase (demethylmenaquinone-8 & 2.8 protons) (EC 1.6.5.3), no gene assigned.
- Menaquinone 8 [boundary] <=> Menaquinone 8 [cytosol]. t_Menaquinone 8, no gene assigned.
- NADH [cytosol] + 4 H+ [cytosol] + Menaquinone 8 [cytosol] => NAD [cytosol] + Menaquinol 8 [cytosol] + 3 H+ [extracellularC]. NADH dehydrogenase (menaquinone-8 & 3 protons) (periplasm) (EC 1.6.5.3), no gene assigned.
- NADH [cytosol] + 3 H+ [cytosol] + Menaquinone 8 [cytosol] => NAD [cytosol] + Menaquinol 8 [cytosol] + 2 H+ [extracellularC]. NADH dehydrogenase (menaquinone-8 & 2 protons) (EC 1.6.5.3), no gene assigned.
- Ubiquinone-8 [boundary] <=> Ubiquinone-8 [cytosol]. t_Ubiquinone-8, no gene assigned.
- 2-Oxobutyrate [boundary] <=> 2-Oxobutyrate [cytosol]. t_2-Oxobutyrate, no gene assigned.
- 3MOP [boundary] <=> 3MOP [cytosol]. t_3MOP, no gene assigned.
- ABEE [boundary] <=> ABEE [cytosol]. t_ABEE, no gene assigned.
- Neu5Ac [boundary] <=> Neu5Ac [cytosol]. t_Neu5Ac, no gene assigned.
- Glycerol-3-phosphate [boundary] <=> Glycerol-3-phosphate [cytosol]. t_Glycerol-3-phosphate, no gene assigned.
- H+ [boundary] <=> H+ [cytosol]. t_H+, no gene assigned.
- indol [boundary] <=> indol [cytosol]. t_indol, no gene assigned.
- Nicotinamide ribonucleotide [boundary] <=> Nicotinamide ribonucleotide [cytosol]. t_Nicotinamide ribonucleotide, no gene assigned.
- PAN [boundary] <=> PAN [cytosol]. t_PAN, no gene assigned.
- Pyridoxal phosphate [boundary] <=> Pyridoxal phosphate [cytosol]. t_Pyridoxal phosphate, no gene assigned.
- Zn2+ [boundary] <=> Zn2+ [cytosol]. t_Zn2+, no gene assigned.
- 1,2-Diacyl-sn-glycerol dioctadecanoyl [boundary] <=> 1,2-Diacyl-sn-glycerol dioctadecanoyl [cytosol]. t_1,2-Diacyl-sn-glycerol dioctadecanoyl, no gene assigned.
- meso-2,6-Diaminopimelate [boundary] <=> meso-2,6-Diaminopimelate [cytosol]. t_meso-2,6-Diaminopimelate, no gene assigned.
- L-Serine [boundary] <=> L-Serine [cytosol]. t_L-Serine, no gene assigned.
- D-Fructose [boundary] <=> D-Fructose [cytosol]. t_D-Fructose, no gene assigned.
- D-Mannose [boundary] <=> D-Mannose [cytosol]. t_D-Mannose, no gene assigned.
- Cholesterol [boundary] <=> Cholesterol [cytosol]. t_Cholesterol, no gene assigned.
- L-Rhamnose [boundary] <=> L-Rhamnose [cytosol]. t_L-Rhamnose, no gene assigned.
- beta D-Galactose [boundary] <=> beta D-Galactose [cytosol]. t_beta D-Galactose, no gene assigned.
- L-Fucose [boundary] <=> L-Fucose [cytosol]. t_L-Fucose, no gene assigned.
- Arabinan [boundary] <=> Arabinan [cytosol]. t_Arabinan, no gene assigned.
- Starch [boundary] <=> Starch [cytosol]. t_Starch, no gene assigned.
- octanoate [boundary] <=> octanoate [cytosol]. t_octanoate, no gene assigned.
- Melibiose [boundary] <=> Melibiose [cytosol]. t_Melibiose, no gene assigned.
- Amylose [boundary] <=> Amylose [cytosol]. t_Amylose, no gene assigned.
- Melitose [boundary] <=> Melitose [cytosol]. t_Raffinose_Melitose, no gene assigned.
- Isovaleric acid [boundary] <=> Isovaleric acid [cytosol]. t_Isovaleric_acid, no gene assigned.
- H2O2 [boundary] <=> H2O2 [cytosol]. t_H2O2, no gene assigned.
- NADH [cytosol] + 4 H+ [cytosol] + Ubiquinone-8 [cytosol] => NAD [cytosol] + Ubiquinol-8 [cytosol] + 3 H+ [extracellularC]. NADH dehydrogenase (ubiquinone-8 & 3 protons) (periplasm) (EC 1.6.5.3), no gene assigned.
- QH2 [cytosol] => Q [cytosol] + 2 H+ [extracellularC]. NADH:ubiquinone oxidoreductase (EC 1.6.5.3, 1.6.99.3), no gene assigned.
- NADH [cytosol] + 5 H+ [cytosol] + Ubiquinone-8 [cytosol] => NAD [cytosol] + Ubiquinol-8 [cytosol] + 4 H+ [extracellularC]. NADH dehydrogenase (ubiquinone-8 & 4 protons) (EC 1.6.5.3), no gene assigned.
- NADH [cytosol] + 4.5 H+ [cytosol] + Ubiquinone-8 [cytosol] => NAD [cytosol] + Ubiquinol-8 [cytosol] + 3.5 H+ [extracellularC]. NADH dehydrogenase (ubiquinone-8 & 3.5 protons) (EC 1.6.5.3), no gene assigned.
- Sulfite [boundary] <=> Sulfite [cytosol]. t_Sulfite, no gene assigned.
- 3 methymenaquinol 7 [cytosol] + 2 H+ [extracellular] + Nitrite [extracellular] => 3 methylmenaquinone 7 [cytosol] + NH3 [extracellular] + 2 H2O [extracellular]. Nitrite Reductase (EC 1.7.2.2), no gene assigned.
- NADH [cytosol] + 5 H+ [cytosol] + methylmenaquinone 7 [cytosol] => NAD [cytosol] + methymenaquinol 7 [cytosol] + 4 H+ [extracellularC]. NADH dehydrogenase (methylmenaquinone-7 & 4 protons) (EC 1.6.5.3), no gene assigned.